benzimidazolyl adenosylcobamide biosynthesis from adenosylcobinamide-GDP in an organism or community that the file does not name
Subsystem of output_orthofinder_from_UTI89 (PaulineGHG/aucomana), a genome-scale metabolic model of an organism or community that the file does not name. It holds 3 reactions and 4 genes.

- β-nicotinate D-ribonucleotide + benzimidazole → benzimidazole ribotide phosphate + nicotinate + H+ in the cytosol. CobT, subunit of dimethylbenzimidazole phosphoribosyltransferase, encoded by (SF2059) or (SF1124).
- adenosylcobinamide-GDP + benzimidazole ribotide phosphate → Coα-[α-(benzimidazolyl)]-Coβ-adenosylcobamide 5'-phosphate + GMP + H+ in the cytosol. cobalamin 5'-phosphate synthase / cobalamin synthase, encoded by SF2060.
- Coα-[α-(benzimidazolyl)]-Coβ-adenosylcobamide 5'-phosphate + H2O → Coα-[α-(benzimidazolyl)]-Coβ-adenosylcobamide + phosphate in the cytosol. alpha-ribazole-5'-phosphate phosphatase, encoded by SF0643.

Genes: SF2059, SF1124, SF2060, SF0643